One subsystem of all_models_refined (auz107/DS_Lab), a genome-scale metabolic model of Escherichia coli: 41 reactions and 15 genes.

- 3-Oxooctadecanoyl-CoA + Coenzyme A ⇌ Acetyl-CoA + Palmitoyl-CoA (n-C16:0CoA) in the cytosol. acetyl-CoA acyltransferase (hexadecanoyl-CoA), (r), encoded by fadI [b2342] or fadA [b3845].
- 2 Acetyl-CoA ⇌ Acetoacetyl-CoA + Coenzyme A in the cytosol. acetyl-CoA C-acetyltransferase (EC 2.3.1.9), encoded by atoB [b2224] or fadI [b2342] or fadA [b3845].
- Acetoacetyl-CoA + H+ + Nicotinamide adenine dinucleotide - reduced ⇌ (S)-3-Hydroxybutanoyl-CoA + Nicotinamide adenine dinucleotide in the cytosol. 3-hydroxyacyl-CoA dehydrogenase (acetoacetyl-CoA) (EC 1.1.1.35), encoded by fadB [b3846] or fadJ [b2341].
- (S)-3-Hydroxybutanoyl-CoA ⇌ Crotonoyl-CoA + H2O in the cytosol. 3-hydroxyacyl-CoA dehydratase (3-hydroxybutanoyl-CoA) (EC 4.2.1.150, 4.2.1.17, 4.2.1.55), encoded by fadB [b3846] or fadJ [b2341].
- Butanoyl-CoA + Flavin adenine dinucleotide oxidized ⇌ Crotonoyl-CoA + Flavin adenine dinucleotide reduced in the cytosol. acyl-CoA dehydrogenase (butanoyl-CoA) (EC 1.3.3.6, 1.3.8.1, 1.3.8.7), encoded by fadE [b0221].
- Acetyl-CoA + Butanoyl-CoA ⇌ 3-Oxohexanoyl-CoA + Coenzyme A in the cytosol. acetyl-CoA C-acyltransferase (butanoyl-CoA) (r) (EC 2.3.1.16, 2.3.1.9), encoded by fadI [b2342] or fadA [b3845].
- 3-Oxohexanoyl-CoA + H+ + Nicotinamide adenine dinucleotide - reduced ⇌ (S)-3-Hydroxyhexanoyl-CoA + Nicotinamide adenine dinucleotide in the cytosol. 3-hydroxyacyl-CoA dehydrogenase (3-oxohexanoyl-CoA) (EC 1.1.1.211, 1.1.1.35), encoded by fadB [b3846] or fadJ [b2341].
- (S)-3-Hydroxyhexanoyl-CoA ⇌ H2O + trans-Hex-2-enoyl-CoA in the cytosol. 3-hydroxyacyl-CoA dehydratase (3-hydroxyhexanoyl-CoA) (EC 4.2.1.17, 4.2.1.74), encoded by fadB [b3846] or fadJ [b2341].
- Flavin adenine dinucleotide oxidized + Hexanoyl-CoA (n-C6:0CoA) ⇌ Flavin adenine dinucleotide reduced + trans-Hex-2-enoyl-CoA in the cytosol. acyl-CoA dehydrogenase (hexanoyl-CoA) (EC 1.3.99.3), encoded by fadE [b0221].
- Acetyl-CoA + Hexanoyl-CoA (n-C6:0CoA) ⇌ 3-Oxooctanoyl-CoA + Coenzyme A in the cytosol. acetyl-CoA C-acyltransferase (hexanoyl-CoA) (r) (EC 2.3.1.9), encoded by fadI [b2342] or fadA [b3845].
- 3-Oxooctanoyl-CoA + H+ + Nicotinamide adenine dinucleotide - reduced ⇌ (S)-3-Hydroxyoctanoyl-CoA + Nicotinamide adenine dinucleotide in the cytosol. 3-hydroxyacyl-CoA dehydrogenase (3-oxooctanoyl-CoA) (EC 1.1.1.211, 1.1.1.35), encoded by fadB [b3846] or fadJ [b2341].
- (S)-3-Hydroxyoctanoyl-CoA ⇌ H2O + trans-Oct-2-enoyl-CoA in the cytosol. 3-hydroxyacyl-CoA dehydratase (3-hydroxyoctanoyl-CoA) (EC 4.2.1.17, 4.2.1.74), encoded by fadB [b3846] or fadJ [b2341].
- Flavin adenine dinucleotide oxidized + Octanoyl-CoA (n-C8:0CoA) ⇌ Flavin adenine dinucleotide reduced + trans-Oct-2-enoyl-CoA in the cytosol. acyl-CoA dehydrogenase (octanoyl-CoA) (EC 1.3.3.6, 1.3.8.7, 1.3.8.8), encoded by fadE [b0221].
- Acetyl-CoA + Octanoyl-CoA (n-C8:0CoA) ⇌ 3-Oxodecanoyl-CoA + Coenzyme A in the cytosol. acetyl-CoA C-acyltransferase (octanoyl-CoA) (r) (EC 2.3.1.16, 2.3.1.9), encoded by fadI [b2342] or fadA [b3845].
- 3-Oxodecanoyl-CoA + H+ + Nicotinamide adenine dinucleotide - reduced ⇌ (S)-3-Hydroxydecanoyl-CoA + Nicotinamide adenine dinucleotide in the cytosol. 3-hydroxyacyl-CoA dehydrogenase (3-oxodecanoyl-CoA) (EC 1.1.1.211, 1.1.1.35), encoded by fadB [b3846] or fadJ [b2341].
- (S)-3-Hydroxydecanoyl-CoA ⇌ trans-Dec-2-enoyl-CoA + H2O in the cytosol. 3-hydroxyacyl-CoA dehydratase (3-hydroxydecanoyl-CoA) (EC 4.2.1.17, 4.2.1.74), encoded by fadB [b3846] or fadJ [b2341].
- Decanoyl-CoA (n-C10:0CoA) + Flavin adenine dinucleotide oxidized ⇌ trans-Dec-2-enoyl-CoA + Flavin adenine dinucleotide reduced in the cytosol. acyl-CoA dehydrogenase (decanoyl-CoA) (EC 1.3.99.3), encoded by fadE [b0221].
- Acetyl-CoA + Decanoyl-CoA (n-C10:0CoA) ⇌ 3-Oxododecanoyl-CoA + Coenzyme A in the cytosol. acetyl-CoA C-acyltransferase (decanoyl-CoA) (r) (EC 2.3.1.9), encoded by fadI [b2342] or fadA [b3845].
- 3-Oxododecanoyl-CoA + H+ + Nicotinamide adenine dinucleotide - reduced ⇌ (S)-3-Hydroxydodecanoyl-CoA + Nicotinamide adenine dinucleotide in the cytosol. 3-hydroxyacyl-CoA dehydrogenase (3-oxododecanoyl-CoA) (EC 1.1.1.211, 1.1.1.35), encoded by fadB [b3846] or fadJ [b2341].
- (S)-3-Hydroxydodecanoyl-CoA ⇌ trans-Dodec-2-enoyl-CoA + H2O in the cytosol. 3-hydroxyacyl-CoA dehydratase (3-hydroxydodecanoyl-CoA) (EC 4.2.1.17, 4.2.1.74), encoded by fadB [b3846] or fadJ [b2341].
- Dodecanoyl-CoA (n-C12:0CoA) + Flavin adenine dinucleotide oxidized ⇌ trans-Dodec-2-enoyl-CoA + Flavin adenine dinucleotide reduced in the cytosol. acyl-CoA dehydrogenase (dodecanoyl-CoA) (EC 1.3.3.6, 1.3.8.7, 1.3.8.8), encoded by fadE [b0221].
- Acetyl-CoA + Dodecanoyl-CoA (n-C12:0CoA) ⇌ 3-Oxotetradecanoyl-CoA + Coenzyme A in the cytosol. acetyl-CoA C-acyltransferase (dodecanoyl-CoA) (r) (EC 2.3.1.16, 2.3.1.9), encoded by fadI [b2342] or fadA [b3845].
- 3-Oxotetradecanoyl-CoA + H+ + Nicotinamide adenine dinucleotide - reduced ⇌ (S)-3-Hydroxytetradecanoyl-CoA + Nicotinamide adenine dinucleotide in the cytosol. 3-hydroxyacyl-CoA dehydrogenase (3-oxotetradecanoyl-CoA) (EC 1.1.1.211, 1.1.1.35), encoded by fadB [b3846] or fadJ [b2341].
- (S)-3-Hydroxytetradecanoyl-CoA ⇌ H2O + trans-Tetradec-2-enoyl-CoA in the cytosol. 3-hydroxyacyl-CoA dehydratase (3-hydroxytetradecanoyl-CoA) (EC 4.2.1.17, 4.2.1.74), encoded by fadB [b3846] or fadJ [b2341].
- Flavin adenine dinucleotide oxidized + Tetradecanoyl-CoA (n-C14:0CoA) ⇌ Flavin adenine dinucleotide reduced + trans-Tetradec-2-enoyl-CoA in the cytosol. acyl-CoA dehydrogenase (tetradecanoyl-CoA) (EC 1.3.3.6, 1.3.8.7, 1.3.8.8), encoded by fadE [b0221].
- Tetradecenoyl-CoA (n-C14:1CoA) ⇌ trans-Tetradec-2-enoyl-CoA in the cytosol. 3-cis-2-trans-enoyl-CoA isomerase (EC 5.3.3.8), encoded by fadB [b3846].
- Acetyl-CoA + Tetradecanoyl-CoA (n-C14:0CoA) ⇌ 3-Oxohexadecanoyl-CoA + Coenzyme A in the cytosol. acetyl-CoA C-acyltransferase (tetradecanoyl-CoA) (r) (EC 2.3.1.155, 2.3.1.16, 2.3.1.9), encoded by fadI [b2342] or fadA [b3845].
- 3-Oxohexadecanoyl-CoA + H+ + Nicotinamide adenine dinucleotide - reduced ⇌ (S)-3-Hydroxyhexadecanoyl-CoA + Nicotinamide adenine dinucleotide in the cytosol. 3-hydroxyacyl-CoA dehydrogenase (3-oxohexadecanoyl-CoA) (EC 1.1.1.211, 1.1.1.35), encoded by fadB [b3846] or fadJ [b2341].
- (S)-3-Hydroxyhexadecanoyl-CoA ⇌ H2O + trans-Hexadec-2-enoyl-CoA in the cytosol. 3-hydroxyacyl-CoA dehydratase (3-hydroxyhexadecanoyl-CoA) (EC 4.2.1.17, 4.2.1.74), encoded by fadB [b3846] or fadJ [b2341].
- Flavin adenine dinucleotide oxidized + Palmitoyl-CoA (n-C16:0CoA) ⇌ Flavin adenine dinucleotide reduced + trans-Hexadec-2-enoyl-CoA in the cytosol. acyl-CoA dehydrogenase (hexadecanoyl-CoA) (EC 1.3.3.6, 1.3.8.7, 1.3.8.8), encoded by fadE [b0221].
- Hexadecenoyl-CoA (n-C16:1CoA) ⇌ trans-Hexadec-2-enoyl-CoA in the cytosol. 3-cis-2-trans-enoyl-CoA isomerase (EC 5.3.3.8), encoded by fadB [b3846].
- Acetyl-CoA + ATP + Bicarbonate → ADP + H+ + Malonyl-CoA + Phosphate in the cytosol. acetyl-CoA carboxylase (EC 6.4.1.2), encoded by accA [b0185] and accD [b2316] and accB [b3255] and accC [b3256].
- acyl carrier protein + Malonyl-CoA ⇌ Coenzyme A + Malonyl-[acyl-carrier protein] in the cytosol. Malonyl-CoA-ACP transacylase (EC 2.3.1.-, 2.3.1.0, 2.3.1.39), encoded by acpP [b1094] and fabD [b1092].
- Acetyl-ACP + H+ + Malonyl-[acyl-carrier protein] → acyl carrier protein + Acetoacetyl-ACP + CO2 in the cytosol. beta-ketoacyl-ACP synthase (EC 2.3.1.-, 2.3.1.179, 2.3.1.180), encoded by fabB [b2323] or fabF [b1095].
- acyl carrier protein + Acetyl-CoA ⇌ Acetyl-ACP + Coenzyme A in the cytosol. Acetyl-CoA ACP transacylase (EC 2.3.1.-, 2.3.1.179, 2.3.1.180), encoded by acpP [b1094] and fabH [b1091].
- Acetyl-CoA + H+ + Malonyl-[acyl-carrier protein] → Acetoacetyl-ACP + CO2 + Coenzyme A in the cytosol. beta-ketoacyl-ACP synthase (2) (EC 2.3.1.180), encoded by fabH [b1091].
- H+ + Malonyl-[acyl-carrier protein] → Acetyl-ACP + CO2 in the cytosol. Malonyl-ACP decarboxylase (EC 2.3.1, 4.1.1.87), encoded by fabB [b2323].
- Flavin adenine dinucleotide oxidized + Stearoyl-CoA (n-C18:0CoA) ⇌ Flavin adenine dinucleotide reduced + trans-Octadec-2-enoyl-CoA in the cytosol. acyl-CoA dehydrogenase (octadecanoyl-CoA), encoded by fadE [b0221].
- Octadecenoyl-CoA (n-C18:1CoA) ⇌ trans-Octadec-2-enoyl-CoA in the cytosol. 3-cis-2-trans-enoyl-CoA isomerase (EC 5.3.3.8), encoded by fadB [b3846].
- (S)-3-Hydroxyoctadecanoyl-CoA ⇌ H2O + trans-Octadec-2-enoyl-CoA in the cytosol. 3-hydroxyacyl-CoA dehydratase (3-hydroxyoctadecanoyl-CoA) (EC 4.2.1.134, 4.2.1.17), encoded by fadB [b3846] or fadJ [b2341].
- 3-Oxooctadecanoyl-CoA + H+ + Nicotinamide adenine dinucleotide - reduced ⇌ (S)-3-Hydroxyoctadecanoyl-CoA + Nicotinamide adenine dinucleotide in the cytosol. 3-hydroxyacyl-CoA dehydrogenase (3-oxooctadecanoyl-CoA), peroxisomal (EC 1.1.1.35), encoded by fadB [b3846] or fadJ [b2341].

Subsystem: Membrane Lipid Metabolism